One subsystem of AGORA2 Streptococcus agalactiae str Gottschalk 2864, a genome-scale metabolic model of Streptococcus agalactiae str Gottschalk 2864, version 2.01: 8 reactions and 8 genes.

1. Alanine Racemase, EC 5.1.1.1
   L-alanine <-> D-alanine  (cytosol)
   Genes: 1105239.3.1417.peg

2. D-alanine--D-alanine ligase (EC 6.3.2.4)
   2 D-alanine + ATP -> ADP + D-Alanyl-D-alanine + H+ + phosphate  (cytosol)

3. N-Acetyl-L-Aspartate Amidohydrolase, EC 3.5.1.15
   N-acetyl-L-aspartate(2-) + H2O -> Acetate + L-aspartate  (cytosol)
   Genes: SAG0212_RS113895

4. argininosuccinate synthase, reversible, EC 6.3.4.5
   L-aspartate + ATP + L-citrulline <-> AMP + N(omega)-(L-Arginino)succinate + H+ + Diphosphate  (cytosol)
   Genes: 1105239.3.1258_23.peg

5. Argininosuccinate Lyase, EC 4.3.2.1
   N(omega)-(L-Arginino)succinate <-> L-arginine + Fumarate  (cytosol)
   Genes: 1105239.3.1259_26.peg or 1105239.3.861_25.peg

6. asparagine synthetase, EC 6.3.1.1
   L-aspartate + ATP + Ammonium -> AMP + L-asparagine + H+ + Diphosphate  (cytosol)
   Genes: 1105239.3.757.peg

7. L-Asparagine Amidohydrolase / Cyanoamino Acid Metabolism / Nitrogen Metabolism Ec:3.5.1.1 Ec:3.5.1.38
   L-asparagine + H2O -> L-aspartate + Ammonium  (cytosol)
   Genes: 1105239.3.1422_15.peg

8. Aspartate Transaminase, EC 2.6.1.1
   2-Oxoglutarate + L-aspartate <-> L-glutamate + Oxaloacetate  (cytosol)
   Genes: 1105239.3.831.peg

Subsystem: Alanine and aspartate metabolism